B_thetaiotaomicron_VPI5482 (cumbof/muODE): L-leucine degradation I
Organism: an organism or community that the file does not name
7 reactions and 6 genes.

- 2-Oxoglutarate + L-Leucine <-> L-Glutamate + 4MOP in the cytosol. L-Leucine:2-oxoglutarate aminotransferase (EC 2.6.1.42), encoded by NC_004663_1_3994.
- 2-Oxoglutarate + L-Valine <-> L-Glutamate + 3-Methyl-2-oxobutanoate in the cytosol. L-Valine:2-oxoglutarate aminotransferase (EC 2.6.1.42), encoded by NC_004663_1_3994.
- 2-Oxoglutarate + L-Isoleucine <-> L-Glutamate + 3MOP in the cytosol. L-Isoleucine:2-oxoglutarate aminotransferase (EC 2.6.1.42), encoded by NC_004663_1_3994.
- NAD + CoA + 3MOP -> CO2 + NADH + 2-Methylbutyryl-CoA in the cytosol. (S)-3-methyl-2-oxopentanoate:NAD+ 2-oxidoreductase (CoA-methylbutanoylating) (EC 1.2.1.25), encoded by NC_004663_1_318 or NC_004663_1_319.
- NAD + CoA + 3-Methyl-2-oxobutanoate -> CO2 + NADH + Isobutyryl-CoA in the cytosol. 3-methyl-2-oxobutanoate:NAD+ oxidoreductase (CoA-mehtylpropanoylating) (EC 1.2.1.25), encoded by NC_004663_1_318 or NC_004663_1_319.
- NAD + CoA + 4MOP -> CO2 + NADH + Isovaleryl-CoA in the cytosol. 4-methyl-2-oxopentanoate:NAD+ oxidoreductase (CoA-mehtylpropanoylating) (EC 1.2.1.25), encoded by NC_004663_1_318 or NC_004663_1_319.
- ATP + H2CO3 + Dimethylacryloyl-CoA -> H+ + ADP + Phosphate + 3-Methylglutaconyl-CoA in the cytosol. 3-Methylcrotonoyl-CoA:carbon-dioxide ligase (ADP-forming) (EC 6.4.1.4), encoded by (NC_004663_1_1486 or NC_004663_1_1964) and NC_004663_1_1729.